Degradation of aromatic compounds - Aquifex aeolicus
KEGG pathway aae01220
Organism: Aquifex aeolicus (Prokaryotes > Bacteria > Aquificota > Aquifex)
Derived from the reference map by orthology, which does not show that the pathway is active here.
Class: Pathway map

[Reactions]
Phenol => 4-Hydroxybenzoate. 4-Hydroxybenzoate <=> Phenol + CO2 (R01238, EC 4.1.1.61). Catalysed by flavin prenyltransferase: dedF (aq_528).
